A KEGG organism pathway
Organism: Brucella ceti TE10759-12 (Prokaryotes > Bacteria > Alphaproteobacteria > Brucella)
Projected from a reference pathway through KEGG orthologs, so not all of it need apply to this organism.
Only part of this genome's gene assignments is listed here.

Reaction sequence 1
(1) L-Aspartate => 4-Phospho-L-aspartate. ATP + L-Aspartate <=> ADP + 4-Phospho-L-aspartate (R00480, EC 2.7.2.4). Catalysed by aspartate kinase: V910_100180.
(2) 4-Phospho-L-aspartate => L-Aspartate 4-semialdehyde. L-Aspartate 4-semialdehyde + Orthophosphate + NADP+ <=> 4-Phospho-L-aspartate + NADPH + H+ (R02291, EC 1.2.1.11). Catalysed by aspartate-semialdehyde dehydrogenase: V910_200406.
(3) L-Aspartate 4-semialdehyde => (2S,4S)-4-Hydroxy-2,3,4,5-tetrahydrodipicolinate. L-Aspartate 4-semialdehyde + Pyruvate <=> (2S,4S)-4-Hydroxy-2,3,4,5-tetrahydrodipicolinate + H2O (R10147, EC 4.3.3.7). Catalysed by 4-hydroxy-tetrahydrodipicolinate synthase: dapA (V910_101327), V910_200834.
(4) (2S,4S)-4-Hydroxy-2,3,4,5-tetrahydrodipicolinate => 2,3,4,5-Tetrahydrodipicolinate. 2,3,4,5-Tetrahydrodipicolinate + NAD+ + H2O <=> (2S,4S)-4-Hydroxy-2,3,4,5-tetrahydrodipicolinate + NADH + H+ (R04198, EC 1.17.1.8). Catalysed by 4-hydroxy-tetrahydrodipicolinate reductase: V910_200243. Alternatively: 2,3,4,5-Tetrahydrodipicolinate + NADP+ + H2O <=> (2S,4S)-4-Hydroxy-2,3,4,5-tetrahydrodipicolinate + NADPH + H+ (R04199, EC 1.17.1.8). Catalysed by 4-hydroxy-tetrahydrodipicolinate reductase: V910_200243.
(5) 2,3,4,5-Tetrahydrodipicolinate => N-Succinyl-2-L-amino-6-oxoheptanedioate. Succinyl-CoA + 2,3,4,5-Tetrahydrodipicolinate + H2O <=> CoA + N-Succinyl-2-L-amino-6-oxoheptanedioate (R04365, EC 2.3.1.117). Catalysed by 2,3,4,5-tetrahydropyridine-2,6-dicarboxylate N-succinyltransferase: V910_200263.
(6) N-Succinyl-2-L-amino-6-oxoheptanedioate <=> N-Succinyl-LL-2,6-diaminoheptanedioate. N-Succinyl-LL-2,6-diaminoheptanedioate + 2-Oxoglutarate <=> N-Succinyl-2-L-amino-6-oxoheptanedioate + L-Glutamate (R04475, EC 2.6.1.17). Catalysed by acetylornithine/N-succinyldiaminopimelate aminotransferase: V910_101643.
(7) N-Succinyl-LL-2,6-diaminoheptanedioate => LL-2,6-Diaminoheptanedioate. N-Succinyl-LL-2,6-diaminoheptanedioate + H2O <=> Succinate + LL-2,6-Diaminoheptanedioate (R02734, EC 3.5.1.18). Catalysed by succinyl-diaminopimelate desuccinylase: V910_200261.
(8) LL-2,6-Diaminoheptanedioate <=> meso-2,6-Diaminoheptanedioate (R02735, EC 5.1.1.7). Catalysed by diaminopimelate epimerase: V910_100125.
(9) meso-2,6-Diaminoheptanedioate => L-Lysine. meso-2,6-Diaminoheptanedioate <=> L-Lysine + CO2 (R00451, EC 4.1.1.20). Catalysed by diaminopimelate decarboxylase: V910_100080.

Further reactions
- meso-2,6-Diaminoheptanedioate => UDP-N-acetylmuramoyl-L-alanyl-gamma-D-glutamyl-meso-2,6-diaminopimelate. ATP + UDP-N-acetylmuramoyl-L-alanyl-D-glutamate + meso-2,6-Diaminoheptanedioate <=> ADP + Orthophosphate + UDP-N-acetylmuramoyl-L-alanyl-gamma-D-glutamyl-meso-2,6-diaminopimelate (R02788, EC 6.3.2.13). Catalysed by UDP-N-acetylmuramoyl-L-alanyl-D-glutamate--2,6-diaminopimelate ligase: murE (V910_100565).
- UDP-N-acetylmuramoyl-L-alanyl-gamma-D-glutamyl-meso-2,6-diaminopimelate => UDP-N-acetylmuramoyl-L-alanyl-D-glutamyl-6-carboxy-L-lysyl-D-alanyl-D-alanine. ATP + UDP-N-acetylmuramoyl-L-alanyl-gamma-D-glutamyl-meso-2,6-diaminopimelate + D-Alanyl-D-alanine <=> ADP + Orthophosphate + UDP-N-acetylmuramoyl-L-alanyl-D-glutamyl-6-carboxy-L-lysyl-D-alanyl-D-alanine (R04617, EC 6.3.2.10). Catalysed by UDP-N-acetylmuramoyl-tripeptide--D-alanyl-D-alanine ligase: V910_100566.
- L-Homoserine <=> L-Aspartate 4-semialdehyde. L-Homoserine + NAD+ <=> L-Aspartate 4-semialdehyde + NADH + H+ (R01773, EC 1.1.1.3). Catalysed by homoserine dehydrogenase: V910_100721.
- L-Homoserine <=> L-Aspartate 4-semialdehyde. L-Homoserine + NADP+ <=> L-Aspartate 4-semialdehyde + NADPH + H+ (R01775, EC 1.1.1.3). Catalysed by homoserine dehydrogenase: V910_100721.

The pathway described above: Lysine biosynthesis - Brucella ceti TE10759-12
KEGG pathway bcet00300
Class: Metabolism > Amino acid metabolism

Modules complete in this genome
- Lysine biosynthesis, succinyl-DAP pathway, aspartate => lysine (M00016)
